One subsystem of Model Exported from COBRA Toolbox (hongzhonglu/yeast_GEM_multi_omics_analysis), a genome-scale metabolic model of Saccharomyces cerevisiae S288C: 21 reactions and 11 genes.

1. acetyl-CoA ACP transacylase
   acetyl-CoA + ACP1 <=> acetyl-ACP + CoA  (cytoplasm)
   Genes: ACP1 [YKL192C]

2. acetyl-CoA carboxylase, reaction
   acetyl-CoA + ATP + bicarbonate => ADP + H+ + malonyl-CoA + phosphate  (cytoplasm)
   Genes: BPL1 [YDL141W] and ACC1 [YNR016C]

3. fatty-acyl-CoA synthase (n-C16:0CoA)
   acetyl-CoA + 21 H+ + 7 malonyl-CoA + 14 NADPH => 7 CO2 + 7 CoA + 7 H2O + 14 NADP(+) + palmitoyl-CoA  (cytoplasm)
   Genes: FAS1 [YKL182W] and FAS2 [YPL231W]

4. fatty-acyl-CoA synthase (n-C18:0CoA)
   acetyl-CoA + 24 H+ + 8 malonyl-CoA + 16 NADPH => 8 CO2 + 8 CoA + 8 H2O + 16 NADP(+) + stearoyl-CoA  (cytoplasm)
   Genes: FAS1 [YKL182W] and FAS2 [YPL231W]

5. malonyl-CoA-ACP transacylase
   malonyl-CoA + ACP1 <=> carboxyacetyl-ACP + CoA  (cytoplasm)
   Genes: ACP1 [YKL192C] and MCT1 [YOR221C]

6. fatty-acid--CoA ligase (dodecanoate), ER membrane
   CoA + ATP + laurate <=> lauroyl-CoA + AMP + diphosphate  (cytoplasm)
   Genes: FAA1 [YOR317W]

7. fatty-acid--CoA ligase (tetradecanoate), ER membrane
   CoA + ATP + myristate <=> myristoyl-CoA + AMP + diphosphate  (cytoplasm)
   Genes: FAA4 [YMR246W] or FAA1 [YOR317W]

8. fatty-acid--CoA ligase (hexadecanoate), ER membrane
   CoA + ATP + palmitate <=> palmitoyl-CoA + AMP + diphosphate  (cytoplasm)
   Genes: FAA4 [YMR246W] or FAA1 [YOR317W]

9. fatty-acid--CoA ligase (hexadecenoate), ER membrane
   CoA + ATP + palmitoleate <=> palmitoleoyl-CoA(4-) + AMP + diphosphate  (cytoplasm)
   Genes: FAA4 [YMR246W] or FAA1 [YOR317W]

10. fatty-acid--CoA ligase (octadecanoate), ER membrane
   CoA + ATP + stearate <=> stearoyl-CoA + AMP + diphosphate  (cytoplasm)
   Genes: FAA4 [YMR246W] or FAA1 [YOR317W]

11. fatty-acid--CoA ligase (octadecenoate), ER membrane
   CoA + ATP + oleate <=> oleoyl-CoA + AMP + diphosphate  (cytoplasm)
   Genes: FAA4 [YMR246W] or FAA1 [YOR317W]

12. fatty-acid--CoA ligase (dodecanoate), lipid particle
   CoA + ATP + laurate <=> diphosphate + AMP + lauroyl-CoA  (cytoplasm)
   Genes: FAA1 [YOR317W]

13. fatty-acid--CoA ligase (tetradecanoate), lipid particle
   CoA + ATP + myristate <=> diphosphate + AMP + myristoyl-CoA  (cytoplasm)
   Genes: FAA4 [YMR246W] or FAA1 [YOR317W]

14. fatty-acid--CoA ligase (hexadecanoate), lipid particle
   CoA + ATP + palmitate <=> diphosphate + AMP + palmitoyl-CoA  (cytoplasm)
   Genes: FAA4 [YMR246W] or FAA1 [YOR317W]

15. fatty-acid--CoA ligase (hexadecenoate), lipid particle
   CoA + ATP + palmitoleate <=> diphosphate + AMP + palmitoleoyl-CoA(4-)  (cytoplasm)
   Genes: FAA4 [YMR246W] or FAA1 [YOR317W]

16. fatty-acid--CoA ligase (octadecanoate), lipid particle
   CoA + ATP + stearate <=> diphosphate + AMP + stearoyl-CoA  (cytoplasm)
   Genes: FAA4 [YMR246W] or FAA1 [YOR317W]

17. fatty-acid--CoA ligase (octadecenoate), lipid particle
   CoA + ATP + oleate <=> diphosphate + AMP + oleoyl-CoA  (cytoplasm)
   Genes: FAA4 [YMR246W] or FAA1 [YOR317W]

18. fatty-acid--CoA ligase (lignoceric acid), cell envelope
   ATP + CoA + lignoceric acid <=> AMP + diphosphate + tetracosanoyl-CoA  (cytoplasm)
   Genes: FAA3 [YIL009W]

19. fatty-acid--CoA ligase (cerotic acid), cell envelope
   ATP + CoA + cerotic acid <=> AMP + diphosphate + hexacosanoyl-CoA  (cytoplasm)
   Genes: FAA3 [YIL009W]

20. fatty-acid--CoA ligase (cerotic acid), lipid particle
   CoA + ATP + cerotic acid <=> diphosphate + AMP + hexacosanoyl-CoA  (cytoplasm)
   Genes: FAT1 [YBR041W]

21. long-chain-fatty-acid---CoA ligase
   ATP + CoA + (9Z,12Z)-octadecadienoate => AMP + diphosphate + trans-2,cis-9-octadecadienoyl-CoA  (cytoplasm)
   Genes: FAA1 [YOR317W] or FAA2 [YER015W] or FAA4 [YMR246W] or FAA3 [YIL009W]
   Note: metabolites observed in metabolomics data (PR #156)

Genes: ACP1, BPL1, ACC1, MCT1, FAS1, FAS2, FAA1, FAA4, FAA3, FAT1, FAA2

Subsystem: Fatty acid biosynthesis